Aminophosphonate metabolism in an organism or community that the file does not name
Subsystem of AlgaGEM (anvasquezre/cobrapy_pipeline), a genome-scale metabolic model of an organism or community that the file does not name. It holds 4 reactions and 13 genes.

1. 2,3-biphosphoglycerate-independent phosphoglycerate mutase family protein / phosphoglyceromutase family protein, EC 4.1.1.-
   3-Phosphonopyruvate => Phosphonoacetaldehyde + CO2_c  (cytosol)
   Genes: At4g09520

2. protein arginine N-methyltransferase family protein, EC 2.1.1.-
   Methylcobalamin + Phosphonoacetaldehyde => 2-Hydroxypropylphosphonate + Vitamin B12  (cytosol)
   Genes: CHLREDRAFT_102084 or CHLREDRAFT_105410 or CHLREDRAFT_114222 or CHLREDRAFT_114319 or CHLREDRAFT_118405 or CHLREDRAFT_145893 or CHLREDRAFT_170884 or CHLREDRAFT_176383 or CHLREDRAFT_189872 or CHLREDRAFT_205758

3. ethanolamine-phosphate cytidylyltransferase, putative / phosphorylethanolamine transferase, putative / CTP:phosphoethanolamine cytidylyltransferase, putative, EC 2.7.7.14
   CTP_c + (2-Aminoethyl)phosphonate => Pyrophosphate_c + CMP-2-aminoethylphosphonate  (cytosol)
   Genes: CHLREDRAFT_136865

4. aminoalcoholphosphotransferase (AAPT1), EC 2.7.8.1
   CMP-2-aminoethylphosphonate + Diacylglycerol => CMP + Diacylglyceryl-2-aminoethylphosphonate  (cytosol)
   Genes: CHLREDRAFT_79396

Genes: At4g09520, CHLREDRAFT_136865, CHLREDRAFT_79396, CHLREDRAFT_102084, CHLREDRAFT_105410, CHLREDRAFT_114222, CHLREDRAFT_114319, CHLREDRAFT_118405, CHLREDRAFT_145893, CHLREDRAFT_170884, CHLREDRAFT_176383, CHLREDRAFT_189872, CHLREDRAFT_205758